One subsystem of Serinicoccus-marinus (paromita98/RECONSTRUCTION-OF-GENOME-SCALE-METABOLIC-MODEL), a genome-scale metabolic model of Serinicoccus marinus: 10 reactions and 3 genes.

- (3Z)-Dodecenoyl-CoA ⇌ H+ + (2E)-Dodecenoyl-CoA in the cytosol. 3-cis-Dodecenoyl-CoA delta3-cis-delta2-trans-isomerase (EC 5.3.3.8), no gene assigned.
- cis,cis-3,6-Dodecadienoyl-CoA ⇌ trans,cis-Lauro-2,6-dienoyl-CoA in the cytosol. cis,cis-3,6-Dodecadienoyl-CoA delta3-cis-delta2-trans-isomerase (EC 5.3.3.8), no gene assigned.
- Hexadecenoyl-CoA → H+ + (2E)-Hexadecenoyl-CoA in the cytosol. hexadecenoyl-coa cis-trans isomerization (EC 5.3.3.8), no gene assigned.
- Octadecenoyl-CoA → (2E)-Octadecenoyl-CoA in the cytosol. Octadecenoyl-coa cis-trans isomerization (EC 5.3.3.8), no gene assigned.
- Tetradecenoyl-CoA → H+ + (2E)-Tetradecenoyl-CoA in the cytosol. tetradecenoyl-coa cis-trans isomerization (EC 5.3.3.8), no gene assigned.
- H+ + O2 + strcoa → H2O2 + (2E)-Octadecenoyl-CoA in the cytosol. acyl-CoA oxidase (octadecanoyl-CoA), peroxisomal (EC 1.3.3.6), encoded by NZ_CP043808_1_1190269_1189148 or NZ_CP043808_1_2552489_2554324 or NZ_CP043808_1_3218600_3217449.
- O2 + Palmitoyl-CoA → H2O2 + (2E)-Hexadecenoyl-CoA in the cytosol. acyl-CoA oxidase (hexadecanoyl-CoA), peroxisomal (EC 1.3.3.6), encoded by NZ_CP043808_1_1190269_1189148 or NZ_CP043808_1_2552489_2554324 or NZ_CP043808_1_3218600_3217449.
- O2 + Myristoyl-CoA → H2O2 + (2E)-Tetradecenoyl-CoA in the cytosol. acyl-CoA oxidase (EC 1.3.3.6), encoded by NZ_CP043808_1_1190269_1189148 or NZ_CP043808_1_2552489_2554324 or NZ_CP043808_1_3218600_3217449.
- O2 + Lauroyl-CoA → H2O2 + (2E)-Dodecenoyl-CoA in the cytosol. acyl-CoA oxidase (dodecanoyl-CoA), peroxisomal (EC 1.3.3.6), encoded by NZ_CP043808_1_1190269_1189148 or NZ_CP043808_1_2552489_2554324 or NZ_CP043808_1_3218600_3217449.
- O2 + Decanoyl-CoA → H2O2 + (2E)-Decenoyl-CoA in the cytosol. acyl-CoA oxidase (decanoyl-CoA), peroxisomal (EC 1.3.3.6), encoded by NZ_CP043808_1_1190269_1189148 or NZ_CP043808_1_2552489_2554324 or NZ_CP043808_1_3218600_3217449.

Genes: NZ_CP043808_1_1190269_1189148, NZ_CP043808_1_2552489_2554324, NZ_CP043808_1_3218600_3217449

Subsystem: oleate beta-oxidation (isomerase-dependent, yeast)